Cell cycle - Caulobacter - Shinella sp. XGS7
KEGG pathway shin04112
Organism: Shinella sp. XGS7 (Prokaryotes > Bacteria > Alphaproteobacteria > Shinella)
Genes are placed on KEGG's reference pathway by orthology. The organism may not use every step.
Only part of this genome's gene assignments is listed here.
Class: Cellular Processes > Cell growth and death

Interactions and regulation (reference wiring, genes placed by orthology)
Key: -> activation, -| inhibition, => induced expression, =| repressed expression, --- binding, -+- dissociation, ..> indirect effect, -/- lost interaction, ... state change.
dnaA => dnaB

Genes
lon (LHJ69_20730): ATP-dependent Lon protease [K01338; EC 3.4.21.53]
dnaA (LHJ69_04025): chromosomal replication initiator protein [K02313]
dnaB (LHJ69_20315): replicative DNA helicase [K02314; EC 5.6.2.3]
murG (LHJ69_22685): UDP-N-acetylglucosamine--N-acetylmuramyl-(pentapeptide) pyrophosphoryl-undecaprenol N-acetylglucosamine transferase [K02563; EC 2.4.1.227]
ftsZ (LHJ69_22660): cell division protein FtsZ [K03531]
clpX (LHJ69_20735): ATP-dependent Clp protease ATP-binding subunit ClpX [K03544]
ftsW (LHJ69_22690): peptidoglycan glycosyltransferase [K03588; EC 2.4.99.28]
ftsA (LHJ69_22665): cell division protein FtsA [K03590]
LHJ69_14065: retroviral-like aspartic protease family protein [K06985]
rseP (LHJ69_20430): regulator of sigma E protease [K11749; EC 3.4.24.-]
